Glycerophospholipid metabolism in Enterobacter asburiae L1 (part 1 of 2)
Subsystem of AGORA2 Enterobacter asburiae L1, a genome-scale metabolic model of Enterobacter asburiae L1, version 2.01. It holds 190 reactions and 26 genes.

- 14-methyl-hexa-decanoyl-ACP + CoA <=> acyl carrier protein + fa12coa,Anteiso-C17:0 CoA Anteisoheptadecanoyl-CoA in the cytosol. 14-methyl-hexa-decanoyl-ACP[acyl-carrier-protein] transferase (EC 2.3.1.180), encoded by DI57_RS10250. MetaNetX MNXR53361.
- 2-methylbutanoyl-CoA(4-) + acyl carrier protein <=> 2-methylbutanoyl-ACP,2-methylbutyryl-ACP + CoA in the cytosol. 2-methylbutanoyl-CoA[acyl-carrier-protein] transferase (EC 2.3.1.180), encoded by DI57_RS10250. MetaNetX MNXR53357.
- 12-methyl-tetra-decanoyl-ACP + CoA <=> acyl carrier protein + fa4coa,Anteiso-C15:0 CoA Anteisopentadecanoyl-CoA in the cytosol. 12-methyl-tetra-decanoyl-ACP[acyl-carrier-protein] transferase (EC 2.3.1.180), encoded by DI57_RS10250. MetaNetX MNXR53360.
- acyl carrier protein + isobutyryl-CoA(4-) <=> 2-methylpropionyl-ACP,isobutyryl-ACP + CoA in the cytosol. 2-methylpropionyl-CoA[acyl-carrier-protein] transferase (EC 2.3.1.180), encoded by DI57_RS10250. MetaNetX MNXR53359.
- 14-methyl-pentadecanoyl-ACP + CoA <=> acyl carrier protein + fa6coa,Iso-C16:0 CoA Isohexadecanoyl-CoA in the cytosol. 14-methyl-pentadecanoyl-ACP[acyl-carrier-protein] transferase (EC 2.3.1.180), encoded by DI57_RS10250. MetaNetX MNXR53365.
- 15-methyl-hexa-decanoyl-ACP + CoA <=> acyl carrier protein + fa11coa, Iso-C17:0 CoA Isoheptadecanoyl-CoA in the cytosol. 15-methyl-hexa-decanoyl-ACP[acyl-carrier-protein] transferase (EC 2.3.1.180), encoded by DI57_RS10250. MetaNetX MNXR53363.
- 13-methyl-tetra-decanoyl-ACP + CoA <=> acyl carrier protein + fa3coa,Iso-C15:0 CoA Isopentadecanoyl-CoA in the cytosol. 13-methyl-tetra-decanoyl-ACP[acyl-carrier-protein] transferase (EC 2.3.1.180), encoded by DI57_RS10250. MetaNetX MNXR53362.
- 12-methyl-tridecanoyl-ACP + CoA <=> acyl carrier protein + fa1coa,Iso-C14:0 CoA Isotetradecanoyl-CoA in the cytosol. 12-methyl-tridecanoyl-ACP[acyl-carrier-protein] transferase (EC 2.3.1.180), encoded by DI57_RS10250. MetaNetX MNXR53364.
- acyl carrier protein + Isovaleryl-CoA <=> 3-methylbutanoyl-ACP,isovaleryl-ACP + CoA in the cytosol. 3-methylbutanoyl-CoA[acyl-carrier-protein] transferase (EC 2.3.1.180), encoded by DI57_RS10250. MetaNetX MNXR53358.
- CoA + Palmitoyl-ACP (n-C16:0ACP) <=> acyl carrier protein + Palmitoyl-CoA (n-C16:0CoA) in the cytosol. hexadecanoyl-ACP[acyl-carrier-protein] transferase (EC 2.3.1.180), encoded by DI57_RS10250. MetaNetX MNXR78083.
- CoA + Octadecanoyl-ACP (n-C18:0ACP) <=> acyl carrier protein + Stearoyl-CoA (n-C18:0CoA) in the cytosol. stearyl-ACP[acyl-carrier-protein] transferase (EC 2.3.1.180), encoded by DI57_RS10250. MetaNetX MNXR53368.
- CoA + Myristoyl-ACP (n-C14:0ACP) <=> acyl carrier protein + Tetradecanoyl-CoA (n-C14:0CoA) in the cytosol. tetradecanoyl-ACP[acyl-carrier-protein] transferase (EC 2.3.1.180), encoded by DI57_RS10250. MetaNetX MNXR53366.
- 1-tetradecanoyl-sn-glycerol 3-phosphate + Tetradecanoyl-CoA (n-C14:0CoA) => CoA + 1,2-ditetradecanoyl-sn-glycerol 3-phosphate in the cytosol. myristoyl-1-acylglycerol-3-phosphate O-acyltransferase (EC 2.3.1.51), encoded by DI57_RS00375. MetaNetX MNXR94333.
- CTP + H+ + 1,2-ditetradecanoyl-sn-glycerol 3-phosphate => CDP-1,2-ditetradecanoylglycerol + Diphosphate in the cytosol. CDP-diacylglycerol synthetase (n-C14:0) (EC 2.7.7.41), encoded by DI57_RS14465. MetaNetX MNXR82152.
- CDP-1,2-ditetradecanoylglycerol + H2O => CMP + 2 H+ + 1,2-ditetradecanoyl-sn-glycerol 3-phosphate in the cytosol. CDP-Diacylglycerol pyrophostatase (n-C14:0) (EC 3.6.1.26), encoded by DI57_RS18935. MetaNetX MNXR81884.
- CDP-1,2-ditetradecanoylglycerol + Glycerol 3-phosphate => CMP + H+ + Phosphatidylglycerophosphate (ditetradecanoyl, n-C14:0) in the cytosol. Phosphatidylglycerol synthase (n-C14:0) (EC 2.7.8.5), encoded by DI57_RS05190. MetaNetX MNXR69693.
- H2O + Phosphatidylglycerophosphate (ditetradecanoyl, n-C14:0) => Phosphatidylglycerol (ditetradecanoyl, n-C14:0) + phosphate in the cytosol. phosphatidylglycerol phosphate phosphatase (n-C14:0) (EC 3.1.3.27), encoded by DI57_RS06520. MetaNetX MNXR94243.
- 2 Phosphatidylglycerol (ditetradecanoyl, n-C14:0) <=> cardiolipin (tetratetradecanoyl, n-C14:0) + Glycerol in the cytosol. myristoyl-cardiolipin synthase (EC 2.7.8.-), encoded by DI57_RS11945 or DI57_RS06360. MetaNetX MNXR94338.
- 2 Phosphatidylglycerol (dihexadecanoyl, n-C16:0) <=> cardiolipin (tetrahexadecanoyl, n-C16:0) + Glycerol in the cytosol. palmitoyl-cardiolipin synthase (EC 2.7.8.-), encoded by DI57_RS06360 or DI57_RS11945. MetaNetX MNXR80553.
- 2 Phosphatidylglycerol (dioctadecanoyl, n-C18:0) <=> cardiolipin (tetraoctadecanoyl, n-C18:0) + Glycerol in the cytosol. stearoyl-cardiolipin synthase (EC 2.7.8.-), encoded by DI57_RS11945 or DI57_RS06360. MetaNetX MNXR80555.
- 2 Phosphatidylglycerol (12-methyl-tetradecanoyl, anteiso-C15) <=> cardiolipin (12-methyl-tetradecanoyl, anteiso-C15) + Glycerol in the cytosol. anteisopentadecanoyl-cardiolipin synthase (EC 2.7.8.-), encoded by DI57_RS06360 or DI57_RS11945. MetaNetX MNXR80560.
- 2 Phosphatidylglycerol (14-methyl-hexadecanoyl, anteiso-C17) <=> cardiolipin (14-methyl-hexadecanoyl, anteiso-C17) + Glycerol in the cytosol. anteisoheptadecanoyl-cardiolipin synthase (EC 2.7.8.-), encoded by DI57_RS11945 or DI57_RS06360. MetaNetX MNXR80557.
- 2 Phosphatidylglycerol (12-methyltridecanoyl, iso-C14) <=> cardiolipin (12-methyl-tridecanoyl, iso-C14) + Glycerol in the cytosol. isotetradecanoyl-cardiolipin synthase (EC 2.7.8.-), encoded by DI57_RS11945 or DI57_RS06360. MetaNetX MNXR80558.
- 2 Phosphatidylglycerol (13-methyltetradecanoyl, iso-C15) <=> cardiolipin (13-methyl-tetradecanoyl, iso-C15) + Glycerol in the cytosol. isopentadecanoyl-cardiolipin synthase (EC 2.7.8.-), encoded by DI57_RS06360 or DI57_RS11945. MetaNetX MNXR80559.
- 2 Phosphatidylglycerol (14-methylpentadecanoyl, iso-C16) <=> cardiolipin (14-methyl-pentadecanoyl, iso-C16) + Glycerol in the cytosol. isohexadecanoyl-cardiolipin synthase (EC 2.7.8.-), encoded by DI57_RS11945 or DI57_RS06360. MetaNetX MNXR80561.
- 2 Phosphatidylglycerol (15-methyl-hexadecanoyl, iso-C17) <=> cardiolipin (15-methyl-hexadecanoyl, iso-C17) + Glycerol in the cytosol. isoheptadecanoyl-cardiolipin synthase (EC 2.7.8.-), encoded by DI57_RS06360 or DI57_RS11945. MetaNetX MNXR80556.
- Glycerol + NAD+ => glycerone + H+ + NADH in the cytosol. Glycerol dehydrogenase (EC 1.1.1.6), encoded by DI57_RS19050 or DI57_RS12735. MetaNetX MNXR69172.
- ATP + glycerone => ADP + Dihydroxyacetone phosphate + H+ in the cytosol. dihydroxyacetone kinase (EC 2.7.1.29), encoded by DI57_RS20870. MetaNetX MNXR1537.
- Dihydroxyacetone phosphate + H2O => glycerone + phosphate in the cytosol. Alkaline Phosphatase (EC 3.1.3.1), encoded by DI57_RS13875. MetaNetX MNXR662.
- Glycerol 3-phosphate + NAD+ <=> Dihydroxyacetone phosphate + H+ + NADH in the cytosol. Glycerol-3-Phosphate Dehydrogenase (NAD) (EC 1.1.1.94), encoded by DI57_RS17775. MetaNetX MNXR2438.
- ATP + Glycerol => ADP + Glycerol 3-phosphate + H+ in the cytosol. Glycerol Kinase (EC 2.7.1.30), encoded by DI57_RS18970. Rhea 21647; KEGG R00847; MetaNetX MNXR100348.
- Dodecanoyl-ACP (n-C12:0ACP) + Glycerol 3-phosphate => 1-acyl-sn-glycerol 3-phosphate(2-) + acyl carrier protein in the cytosol. glycerol-3-phosphate acyltransferase (C12:0) (EC 2.3.1.15), encoded by DI57_RS17000 or (DI57_RS10260 and DI57_RS00210). MetaNetX MNXR55513.
- 1-acyl-sn-glycerol 3-phosphate(2-) + Dodecanoyl-ACP (n-C12:0ACP) => acyl carrier protein + 1,2-didodecanoyl-sn-glycerol 3-phosphate in the cytosol. 1-tetradecanoyl-sn-glycerol 3-phosphate O-acyltransferase (n-C12:0) (EC 2.3.1.51), encoded by DI57_RS00375. MetaNetX MNXR68311.
- CTP + H+ + 1,2-didodecanoyl-sn-glycerol 3-phosphate => CDP-1,2-didodecanoylglycerol + Diphosphate in the cytosol. CDP-diacylglycerol synthetase (n-C12:0) (EC 2.7.7.41), encoded by DI57_RS14465. MetaNetX MNXR68647.
- CDP-1,2-didodecanoylglycerol + H2O => CMP + 2 H+ + 1,2-didodecanoyl-sn-glycerol 3-phosphate in the cytosol. CDP-Diacylglycerol pyrophostatase (n-C12:0) (EC 3.6.1.26), encoded by DI57_RS18935. MetaNetX MNXR68488.
- CDP-1,2-didodecanoylglycerol + Glycerol 3-phosphate => CMP + H+ + Phosphatidylglycerophosphate (didodecanoyl, n-C12:0) in the cytosol. Phosphatidylglycerol synthase (n-C12:0) (EC 2.7.8.5), encoded by DI57_RS05190. MetaNetX MNXR69692.
- H2O + Phosphatidylglycerophosphate (didodecanoyl, n-C12:0) => Phosphatidylglycerol (didodecanoyl, n-C12:0) + phosphate in the cytosol. phosphatidylglycerol phosphate phosphatase (n-C14:0) (EC 3.1.3.27), encoded by DI57_RS06520. MetaNetX MNXR69680.
- CDP-1,2-didodecanoylglycerol + L-serine => CMP + H+ + phosphatidylserine (didodecanoyl, n-C12:0) in the cytosol. Phosphatidylserine syntase (n-C12:0) (EC 2.7.8.8), encoded by DI57_RS02470. MetaNetX MNXR69812.
- H+ + phosphatidylserine (didodecanoyl, n-C12:0) => CO2 + phosphatidylethanolamine (didodecanoyl, n-C12:0) in the cytosol. Phosphatidylserine decarboxylase (n-C12:0) (EC 4.1.1.65), encoded by DI57_RS16450. MetaNetX MNXR84034.
- 1-acyl-sn-glycerol 3-phosphate(2-) + H2O => laurate + Glycerol 3-phosphate + H+ in the cytosol. Lysophospholipase L1 (2-acylglycerophosphotidate, n-C12:0) (EC 3.1.1.5), encoded by DI57_RS19420. MetaNetX MNXR3269.
- Glycerol 3-phosphate + Myristoyl-ACP (n-C14:0ACP) => 1-tetradecanoyl-sn-glycerol 3-phosphate + acyl carrier protein in the cytosol. glycerol-3-phosphate acyltransferase (C14:0) (EC 2.3.1.15), encoded by DI57_RS17000 or (DI57_RS10260 and DI57_RS00210). MetaNetX MNXR69065.
- 1-tetradecanoyl-sn-glycerol 3-phosphate + Myristoyl-ACP (n-C14:0ACP) => acyl carrier protein + 1,2-ditetradecanoyl-sn-glycerol 3-phosphate in the cytosol. 1-tetradecanoyl-sn-glycerol 3-phosphate O-acyltransferase (n-C14:0) (EC 2.3.1.51), encoded by DI57_RS00375. MetaNetX MNXR81582.
- 1-tetradecanoyl-sn-glycerol 3-phosphate + H2O => Glycerol 3-phosphate + H+ + tetradecanoate (n-C14:0) in the cytosol. Lysophospholipase L1 (2-acylglycerophosphotidate, n-C14:0) (EC 3.1.1.5), encoded by DI57_RS19420. MetaNetX MNXR3270.
- Glycerol 3-phosphate + cis-tetradec-7-enoyl-[acyl-carrier protein] (n-C14:1) => 1-tetradec-7-enoyl-sn-glycerol 3-phosphate + acyl carrier protein in the cytosol. glycerol-3-phosphate acyltransferase (C14:1) (EC 2.3.1.15), encoded by DI57_RS17000 or (DI57_RS10260 and DI57_RS00210). MetaNetX MNXR69066.
- 1-tetradec-7-enoyl-sn-glycerol 3-phosphate + cis-tetradec-7-enoyl-[acyl-carrier protein] (n-C14:1) => acyl carrier protein + 1,2-ditetradec-7-enoyl-sn-glycerol 3-phosphate in the cytosol. 1-tetradec-7-enoyl-sn-glycerol 3-phosphate O-acyltransferase (n-C14:1) (EC 2.3.1.51), encoded by DI57_RS00375. MetaNetX MNXR68313.
- CTP + H+ + 1,2-ditetradec-7-enoyl-sn-glycerol 3-phosphate => CDP-1,2-ditetradec-7-enoylglycerol + Diphosphate in the cytosol. CDP-diacylglycerol synthetase (n-C14:1) (EC 2.7.7.41), encoded by DI57_RS14465. MetaNetX MNXR68649.
- CDP-1,2-ditetradec-7-enoylglycerol + H2O => CMP + 2 H+ + 1,2-ditetradec-7-enoyl-sn-glycerol 3-phosphate in the cytosol. CDP-Diacylglycerol pyrophostatase (n-C14:1) (EC 3.6.1.26), encoded by DI57_RS18935. MetaNetX MNXR68490.
- CDP-1,2-ditetradec-7-enoylglycerol + Glycerol 3-phosphate => CMP + H+ + Phosphatidylglycerophosphate (ditetradec-7-enoyl, n-C14:1) in the cytosol. Phosphatidylglycerol synthase (n-C14:1) (EC 2.7.8.5), encoded by DI57_RS05190. MetaNetX MNXR69694.
- H2O + Phosphatidylglycerophosphate (ditetradec-7-enoyl, n-C14:1) => Phosphatidylglycerol (ditetradec-7-enoyl, n-C14:1) + phosphate in the cytosol. phosphatidylglycerol phosphate phosphatase (n-C14:1) (EC 3.1.3.27), encoded by DI57_RS06520. MetaNetX MNXR94244.
- CDP-1,2-ditetradec-7-enoylglycerol + L-serine => CMP + H+ + phosphatidylserine (ditetradec-7-enoyl, n-C14:1) in the cytosol. Phosphatidylserine syntase (n-C14:1) (EC 2.7.8.8), encoded by DI57_RS02470. MetaNetX MNXR69814.
- H+ + phosphatidylserine (ditetradec-7-enoyl, n-C14:1) => CO2 + phosphatidylethanolamine (ditetradec-7-enoyl, n-C14:1) in the cytosol. Phosphatidylserine decarboxylase (n-C14:1) (EC 4.1.1.65), encoded by DI57_RS16450. MetaNetX MNXR94266.
- 1-tetradec-7-enoyl-sn-glycerol 3-phosphate + H2O => Glycerol 3-phosphate + H+ + tetradecenoate (n-C14:1) in the cytosol. Lysophospholipase L1 (2-acylglycerophosphotidate, n-C14:1) (EC 3.1.1.5), encoded by DI57_RS19420. MetaNetX MNXR69333.
- Glycerol 3-phosphate + Palmitoyl-ACP (n-C16:0ACP) => 1-hexadecanoyl-sn-glycerol 3-phosphate + acyl carrier protein in the cytosol. glycerol-3-phosphate acyltransferase (C16:0) (EC 2.3.1.15), encoded by DI57_RS17000 or (DI57_RS00210 and DI57_RS10260). MetaNetX MNXR69067.
- 1-hexadecanoyl-sn-glycerol 3-phosphate + Palmitoyl-CoA (n-C16:0CoA) => CoA + 1,2-dihexadecanoyl-sn-glycerol 3-phosphate in the cytosol. palmitoyl-1-acylglycerol-3-phosphate O-acyltransferase (EC 2.3.1.51), encoded by DI57_RS00375. MetaNetX MNXR94332.
- CTP + H+ + 1,2-dihexadecanoyl-sn-glycerol 3-phosphate => CDP-1,2-dihexadecanoylglycerol + Diphosphate in the cytosol. CDP-diacylglycerol synthetase (n-C16:0) (EC 2.7.7.41), encoded by DI57_RS14465. MetaNetX MNXR82153.
- CDP-1,2-dihexadecanoylglycerol + H2O => CMP + 2 H+ + 1,2-dihexadecanoyl-sn-glycerol 3-phosphate in the cytosol. CDP-Diacylglycerol pyrophostatase (n-C16:0) (EC 3.6.1.26), encoded by DI57_RS18935. MetaNetX MNXR81885.
- CDP-1,2-dihexadecanoylglycerol + Glycerol 3-phosphate => CMP + H+ + Phosphatidylglycerophosphate (dihexadecanoyl, n-C16:0) in the cytosol. Phosphatidylglycerol synthase (n-C16:0) (EC 2.7.8.5), encoded by DI57_RS05190. MetaNetX MNXR69695.
- H2O + Phosphatidylglycerophosphate (dihexadecanoyl, n-C16:0) => Phosphatidylglycerol (dihexadecanoyl, n-C16:0) + phosphate in the cytosol. phosphatidylglycerol phosphate phosphatase (n-C16:0) (EC 3.1.3.27), encoded by DI57_RS06520. MetaNetX MNXR69683.
- CDP-1,2-dihexadecanoylglycerol + L-serine => CMP + H+ + phosphatidylserine (dihexadecanoyl, n-C16:0) in the cytosol. Phosphatidylserine syntase (n-C16:0) (EC 2.7.8.8), encoded by DI57_RS02470. MetaNetX MNXR69815.
- H+ + phosphatidylserine (dihexadecanoyl, n-C16:0) => CO2 + phosphatidylethanolamine (dihexadecanoyl, n-C16:0) in the cytosol. Phosphatidylserine decarboxylase (n-C16:0) (EC 4.1.1.65), encoded by DI57_RS16450. MetaNetX MNXR69804.
- 1-hexadecanoyl-sn-glycerol 3-phosphate + Palmitoyl-ACP (n-C16:0ACP) => acyl carrier protein + 1,2-dihexadecanoyl-sn-glycerol 3-phosphate in the cytosol. 1-hexadecanoyl-sn-glycerol 3-phosphate O-acyltransferase (n-C16:0) (EC 2.3.1.51), encoded by DI57_RS00375. MetaNetX MNXR81583.
- 1-hexadecanoyl-sn-glycerol 3-phosphate + H2O => Glycerol 3-phosphate + H+ + Hexadecanoate (n-C16:0) in the cytosol. Lysophospholipase L1 (2-acylglycerophosphotidate, n-C16:0) (EC 3.1.1.5), encoded by DI57_RS19420. MetaNetX MNXR69334.
- Glycerol 3-phosphate + cis-hexadec-9-enoyl-[acyl-carrier protein] (n-C16:1) => 1-hexadec-9-enoyl-sn-glycerol 3-phosphate + acyl carrier protein in the cytosol. glycerol-3-phosphate acyltransferase (C16:1) (EC 2.3.1.15), encoded by DI57_RS17000 or (DI57_RS00210 and DI57_RS10260). MetaNetX MNXR82925.
- 1-hexadec-9-enoyl-sn-glycerol 3-phosphate + cis-hexadec-9-enoyl-[acyl-carrier protein] (n-C16:1) => acyl carrier protein + 1,2-dihexadec-9-enoyl-sn-glycerol 3-phosphate in the cytosol. 1-hexadec-7-enoyl-sn-glycerol 3-phosphate O-acyltransferase (n-C16:1) (EC 2.3.1.51), encoded by DI57_RS00375. MetaNetX MNXR81585.
- CTP + H+ + 1,2-dihexadec-9-enoyl-sn-glycerol 3-phosphate => CDP-1,2-dihexadec-9-enoylglycerol + Diphosphate in the cytosol. CDP-diacylglycerol synthetase (n-C16:1) (EC 2.7.7.41), encoded by DI57_RS14465. MetaNetX MNXR68652.
- CDP-1,2-dihexadec-9-enoylglycerol + H2O => CMP + 2 H+ + 1,2-dihexadec-9-enoyl-sn-glycerol 3-phosphate in the cytosol. CDP-Diacylglycerol pyrophostatase (n-C16:1) (EC 3.6.1.26), encoded by DI57_RS18935. MetaNetX MNXR68493.
- CDP-1,2-dihexadec-9-enoylglycerol + Glycerol 3-phosphate => CMP + H+ + Phosphatidylglycerophosphate (dihexadec-9-enoyl, n-C16:1) in the cytosol. Phosphatidylglycerol synthase (n-C16:1) (EC 2.7.8.5), encoded by DI57_RS05190. MetaNetX MNXR69697.
- H2O + Phosphatidylglycerophosphate (dihexadec-9-enoyl, n-C16:1) => Phosphatidylglycerol (dihexadec-9-enoyl, n-C16:1) + phosphate in the cytosol. phosphatidylglycerol phosphate phosphatase (n-C16:1) (EC 3.1.3.27), encoded by DI57_RS06520. MetaNetX MNXR69685.
- CDP-1,2-dihexadec-9-enoylglycerol + L-serine => CMP + H+ + phosphatidylserine (dihexadec-9-enoyl, n-C16:1) in the cytosol. Phosphatidylserine syntase (n-C16:1) (EC 2.7.8.8), encoded by DI57_RS02470. MetaNetX MNXR69816.
- H+ + phosphatidylserine (dihexadec-9-enoyl, n-C16:1) => CO2 + phosphatidylethanolamine (dihexadec-9enoyl, n-C16:1) in the cytosol. Phosphatidylserine decarboxylase (n-C16:1) (EC 4.1.1.65), encoded by DI57_RS16450. MetaNetX MNXR84036.
- 1-hexadec-9-enoyl-sn-glycerol 3-phosphate + H2O => Glycerol 3-phosphate + H+ + Hexadecenoate (n-C16:1) in the cytosol. Lysophospholipase L1 (2-acylglycerophosphotidate, n-C16:1) (EC 3.1.1.5), encoded by DI57_RS19420. MetaNetX MNXR80380.
- Glycerol 3-phosphate + Octadecanoyl-ACP (n-C18:0ACP) => 1-octadecanoyl-sn-glycerol 3-phosphate + acyl carrier protein in the cytosol. glycerol-3-phosphate acyltransferase (C18:0) (EC 2.3.1.15), encoded by DI57_RS17000 or (DI57_RS00210 and DI57_RS10260). MetaNetX MNXR82926.
- 1-octadecanoyl-sn-glycerol 3-phosphate + Stearoyl-CoA (n-C18:0CoA) => CoA + 1,2-dioctadecanoyl-sn-glycerol 3-phosphate in the cytosol. stearoyl-1-acylglycerol-3-phosphate O-acyltransferase (EC 2.3.1.51), encoded by DI57_RS00375. MetaNetX MNXR94334.
- CTP + H+ + 1,2-dioctadecanoyl-sn-glycerol 3-phosphate => CDP-1,2-dioctadecanoylglycerol + Diphosphate in the cytosol. CDP-diacylglycerol synthetase (n-C18:0) (EC 2.7.7.41), encoded by DI57_RS14465. MetaNetX MNXR82154.
- CDP-1,2-dioctadecanoylglycerol + H2O => CMP + 2 H+ + 1,2-dioctadecanoyl-sn-glycerol 3-phosphate in the cytosol. CDP-Diacylglycerol pyrophostatase (n-C18:0) (EC 3.6.1.26), encoded by DI57_RS18935. MetaNetX MNXR81886.
- CDP-1,2-dioctadecanoylglycerol + Glycerol 3-phosphate => CMP + H+ + Phosphatidylglycerophosphate (dioctadecanoyl, n-C18:0) in the cytosol. Phosphatidylglycerol synthase (n-C18:0) (EC 2.7.8.5), encoded by DI57_RS05190. MetaNetX MNXR69698.
- H2O + Phosphatidylglycerophosphate (dioctadecanoyl, n-C18:0) => Phosphatidylglycerol (dioctadecanoyl, n-C18:0) + phosphate in the cytosol. phosphatidylglycerol phosphate phosphatase (n-C18:0) (EC 3.1.3.27), encoded by DI57_RS06520. MetaNetX MNXR69686.
- CDP-1,2-dioctadecanoylglycerol + L-serine => CMP + H+ + phosphatidylserine (dioctadecanoyl, n-C18:0) in the cytosol. Phosphatidylserine syntase (n-C18:0) (EC 2.7.8.8), encoded by DI57_RS02470. MetaNetX MNXR69817.
- H+ + phosphatidylserine (dioctadecanoyl, n-C18:0) => CO2 + phosphatidylethanolamine (dioctadecanoyl, n-C18:0) in the cytosol. Phosphatidylserine decarboxylase (n-C18:0) (EC 4.1.1.65), encoded by DI57_RS16450. MetaNetX MNXR69806.
- 1-octadecanoyl-sn-glycerol 3-phosphate + Octadecanoyl-ACP (n-C18:0ACP) => acyl carrier protein + 1,2-dioctadecanoyl-sn-glycerol 3-phosphate in the cytosol. 1-octadecanoyl-sn-glycerol 3-phosphate O-acyltransferase (n-C18:0) (EC 2.3.1.51), encoded by DI57_RS00375. MetaNetX MNXR81586.
- 1-octadecanoyl-sn-glycerol 3-phosphate + H2O => Glycerol 3-phosphate + H+ + octadecanoate (n-C18:0) in the cytosol. Lysophospholipase L1 (2-acylglycerophosphotidate, n-C18:0) (EC 3.1.1.5), encoded by DI57_RS19420. MetaNetX MNXR69336.
- Glycerol 3-phosphate + cis-octadec-11-enoyl-[acyl-carrier protein] (n-C18:1) => 1-octadec-11-enoyl-sn-glycerol 3-phosphate + acyl carrier protein in the cytosol. glycerol-3-phosphate acyltransferase (C18:1) (EC 2.3.1.15), encoded by DI57_RS17000 or (DI57_RS10260 and DI57_RS00210). MetaNetX MNXR82928.
- 1-octadec-11-enoyl-sn-glycerol 3-phosphate + cis-octadec-11-enoyl-[acyl-carrier protein] (n-C18:1) => acyl carrier protein + 1,2-dioctadec-11-enoyl-sn-glycerol 3-phosphate in the cytosol. 1-octadec-7-enoyl-sn-glycerol 3-phosphate O-acyltransferase (n-C18:1) (EC 2.3.1.51), encoded by DI57_RS00375. MetaNetX MNXR81588.
- CTP + H+ + 1,2-dioctadec-11-enoyl-sn-glycerol 3-phosphate => CDP-1,2-dioctadec-11-enoylglycerol + Diphosphate in the cytosol. CDP-diacylglycerol synthetase (n-C18:1) (EC 2.7.7.41), encoded by DI57_RS14465. MetaNetX MNXR68654.
- CDP-1,2-dioctadec-11-enoylglycerol + H2O => CMP + 2 H+ + 1,2-dioctadec-11-enoyl-sn-glycerol 3-phosphate in the cytosol. CDP-Diacylglycerol pyrophostatase (n-C18:1) (EC 3.6.1.26), encoded by DI57_RS18935. MetaNetX MNXR68495.
- CDP-1,2-dioctadec-11-enoylglycerol + Glycerol 3-phosphate => CMP + H+ + Phosphatidylglycerophosphate (dioctadec-11-enoyl, n-C18:1) in the cytosol. Phosphatidylglycerol synthase (n-C18:1) (EC 2.7.8.5), encoded by DI57_RS05190. MetaNetX MNXR69699.
- H2O + Phosphatidylglycerophosphate (dioctadec-11-enoyl, n-C18:1) => Phosphatidylglycerol (dioctadec-11-enoyl, n-C18:1) + phosphate in the cytosol. phosphatidylglycerol phosphate phosphatase (n-C18:1) (EC 3.1.3.27), encoded by DI57_RS06520. MetaNetX MNXR69687.
- CDP-1,2-dioctadec-11-enoylglycerol + L-serine => CMP + H+ + phosphatidylserine (dioctadec-11-enoyl, n-C18:1) in the cytosol. Phosphatidylserine syntase (n-C18:1) (EC 2.7.8.8), encoded by DI57_RS02470. MetaNetX MNXR69818.
- H+ + phosphatidylserine (dioctadec-11-enoyl, n-C18:1) => CO2 + phosphatidylethanolamine (dioctadec-11-enoyl, n-C18:1) in the cytosol. Phosphatidylserine decarboxylase (n-C18:1) (EC 4.1.1.65), encoded by DI57_RS16450. MetaNetX MNXR69807.
- 1-octadec-11-enoyl-sn-glycerol 3-phosphate + H2O => Glycerol 3-phosphate + H+ + octadecenoate (n-C18:1) in the cytosol. Lysophospholipase L1 (2-acylglycerophosphotidate, n-C18:1) (EC 3.1.1.5), encoded by DI57_RS19420. MetaNetX MNXR69337.
- fa4coa,Anteiso-C15:0 CoA Anteisopentadecanoyl-CoA + Glycerol 3-phosphate + H+ => 1-anteisopentadecanoyl-sn-glycerol 3-phosphate (12-methyl-tetradecanoyl, anteiso-C15) + CoA in the cytosol. anteisopentadecanoyl-glycerol-3-phosphate O-acyltransferase (EC 2.3.1.15), encoded by DI57_RS17000 or (DI57_RS00210 and DI57_RS10260). MetaNetX MNXR28666.
- 1-anteisopentadecanoyl-sn-glycerol 3-phosphate (12-methyl-tetradecanoyl, anteiso-C15) + fa4coa,Anteiso-C15:0 CoA Anteisopentadecanoyl-CoA => CoA + H+ + 1,2-dianteisopentadecanoyl-sn-glycerol 3-phosphate (12-methyl-tetradecanoyl, anteiso-C15) in the cytosol. anteisopentadecanoyl-1-acylglycerol-3-phosphate O-acyltransferase (EC 2.3.1.51), encoded by DI57_RS00375. MetaNetX MNXR28675.
- CTP + H+ + 1,2-dianteisopentadecanoyl-sn-glycerol 3-phosphate (12-methyl-tetradecanoyl, anteiso-C15) => CDP-1,2-dianteisopentadecanoylglycerol (12-methyl-tetradecanoyl, anteiso-C15) + Diphosphate in the cytosol. anteisopentadecanoyl-phosphatidate cytidylyltransferase (EC 2.7.7.41), encoded by DI57_RS14465. MetaNetX MNXR80505.
- CDP-1,2-dianteisopentadecanoylglycerol (12-methyl-tetradecanoyl, anteiso-C15) + Glycerol 3-phosphate => CMP + H+ + Phosphatidylglycerophosphate (12-methyl-tetradecanoyl, anteiso-C15) in the cytosol. anteisopentadecanoyl-CDPdiacylglycerolsn-glycerol-3-phosphate 3-phosphatidyltransferase (EC 2.7.8.5), encoded by DI57_RS05190. MetaNetX MNXR28720.
- H2O + Phosphatidylglycerophosphate (12-methyl-tetradecanoyl, anteiso-C15) => Phosphatidylglycerol (12-methyl-tetradecanoyl, anteiso-C15) + phosphate in the cytosol. anteisopentadecanoyl-Phosphatidylglycerophosphate phosphohydrolase (EC 3.1.3.27), encoded by DI57_RS06520. MetaNetX MNXR28726.
- CDP-1,2-dianteisopentadecanoylglycerol (12-methyl-tetradecanoyl, anteiso-C15) + L-serine => CMP + H+ + Phosphatidylserine (12-methyl-tetradecanoyl, anteiso-C15) in the cytosol. anteisopentadecanoyl-CDPdiacylglycerol-serine O-phosphatidyltransferase (EC 2.7.8.8), encoded by DI57_RS02470. MetaNetX MNXR28687.
- H+ + Phosphatidylserine (12-methyl-tetradecanoyl, anteiso-C15) => CO2 + Phosphatidylethanolamine (12-methyl-tetradecanoyl, anteiso-C15) in the cytosol. anteisopentadecanoyl-phosphatidylserine decarboxylase (EC 4.1.1.65), encoded by DI57_RS16450. MetaNetX MNXR28693.
- fa12coa,Anteiso-C17:0 CoA Anteisoheptadecanoyl-CoA + Glycerol 3-phosphate => 1-anteisoheptadecanoyl-sn-glycerol 3-phosphate (14-methyl-hexadecanoyl, anteiso-C17) + CoA in the cytosol. anteisoheptadecanoyl-glycerol-3-phosphate O-acyltransferase (EC 2.3.1.15), encoded by DI57_RS17000 or (DI57_RS00210 and DI57_RS10260). MetaNetX MNXR28663.
- 1-anteisoheptadecanoyl-sn-glycerol 3-phosphate (14-methyl-hexadecanoyl, anteiso-C17) + fa12coa,Anteiso-C17:0 CoA Anteisoheptadecanoyl-CoA => CoA + 1,2-dianteisoheptadecanoyl-sn-glycerol 3-phosphate (14-methyl-hexadecanoyl, anteiso-C17) in the cytosol. anteisoheptadecanoyl-1-acylglycerol-3-phosphate O-acyltransferase (EC 2.3.1.51), encoded by DI57_RS00375. MetaNetX MNXR28671.